Cardiolipin Biosynthesis CL(i-14:0/i-13:0/i-19:0/i-22:0) (SMP0062218, PW063170)

Organism: Homo sapiens
Category: Disease

Summary
Cardiolipin (CL) is an important component of the inner mitochondrial membrane where it constitutes about 20% of the total lipid composition. It is essential for the optimal function of numerous enzymes that are involved in mitochondrial energy metabolism. (Wikipedia) Cardiolipin biosynthesis occurs mainly in the mitochondria, but there also exists an alternative synthesis route for CDP-diacylglycerol that takes place in the endoplasmic reticulum. This second route may supplement this pathway. All membrane-localized enzymes are coloured dark green in the image. First, dihydroxyacetone phosphate (or glycerone phosphate) from glycolysis is used by the cytosolic enzyme glycerol-3-phosphate dehydrogenase [NAD(+)] to synthesize sn-glycerol 3-phosphate. Second, the mitochondrial outer membrane enzyme glycerol-3-phosphate acyltransferase esterifies an acyl-group to the sn-1 position of sn-glycerol 3-phosphate to form 1-acyl-sn-glycerol 3-phosphate (lysophosphatidic acid or LPA). Third, the enzyme 1-acyl-sn-glycerol-3-phosphate acyltransferase converts LPA into phosphatidic acid (PA or 1,2-diacyl-sn-glycerol 3-phosphate) by esterifying an acyl-group to the sn-2 position of the glycerol backbone. PA is then transferred to the inner mitochondrial membrane to continue cardiolipin synthesis. Fourth, magnesium-dependent phosphatidate cytidylyltransferase catalyzes the conversion of PA into CDP-diacylglycerol. Fifth, CDP-diacylglycerol--glycerol-3-phosphate 3-phosphatidyltransferase synthesizes phosphatidylglycerophosphate (PGP). Sixth, phosphatidylglycerophosphatase and protein-tyrosine phosphatase dephosphorylates PGP to form phosphatidylglycerol (PG). Last, cardiolipin synthase catalyzes the synthesis of cardiolipin by transferring a phosphatidyl group from a second CDP-diacylglycerol to PG. It requires a divalent metal cation cofactor. Newly synthesized cardiolipins undergo remodeling, a process carried out by the enzyme tafazzin. A mutated tafazzin gene disrupts this post-synthetic remodeling and causes Barth syndrome (BTHS), an X-linked human disease (PMID: 16973164). BTHS patients seem to lack acyl specificity and consequently, many potential cardiolipin species can exist (PMID: 16226238).

Steps
1. NADH + Dihydroxyacetone phosphate + Hydrogen Ion => NAD + Glycerol 3-phosphate; catalysed by Glycerol-3-phosphate dehydrogenase [NAD(+)], cytoplasmic (GPD1)
2. Isotetradecanoyl-CoA + Glycerol 3-phosphate => Coenzyme A + LPA(i-14:0/0:0); catalysed by Glycerol-3-phosphate acyltransferase 1, mitochondrial (GPAM)
3. LPA(i-14:0/0:0) + Isotridecanoyl-CoA => PA(i-14:0/i-13:0) + Coenzyme A; catalysed by 1-acyl-sn-glycerol-3-phosphate acyltransferase epsilon (AGPAT5)
4. PA(i-14:0/i-13:0) + Cytidine triphosphate => CDP-DG(i-14:0/i-13:0) + Pyrophosphate; catalysed by Phosphatidate cytidylyltransferase 2 (CDS2); EC 2.7.7.41
5. CDP-DG(i-14:0/i-13:0) + Glycerol 3-phosphate => Cytidine monophosphate + PGP(i-14:0/i-13:0); catalysed by CDP-diacylglycerol--glycerol-3-phosphate 3-phosphatidyltransferase, mitochondrial (PGS1); EC 2.7.8.5
6. Water + PGP(i-14:0/i-13:0) => PG(i-14:0/i-13:0) + Phosphate; catalysed by Phosphatidylglycerophosphatase and protein-tyrosine phosphatase 1 (PTPMT1)
7. PG(i-14:0/i-13:0) + CDP-DG(i-19:0/i-22:0) => Cytidine monophosphate + CL(i-14:0/i-13:0/i-19:0/i-22:0); catalysed by Cardiolipin synthase (CRLS1)

Linked pathways
Glycolysis via Dihydroxyacetone phosphate

Proteins
Phosphatidate cytidylyltransferase 2 (CDS2, O95674); Cardiolipin synthase (CRLS1, Q9UJA2); CDP-diacylglycerol--glycerol-3-phosphate 3-phosphatidyltransferase, mitochondrial (PGS1, Q32NB8); Glycerol-3-phosphate acyltransferase 1, mitochondrial (GPAM, Q9HCL2); Glycerol-3-phosphate dehydrogenase [NAD(+)], cytoplasmic (GPD1, P21695); Phosphatidylglycerophosphatase and protein-tyrosine phosphatase 1 (PTPMT1, Q8WUK0); 1-acyl-sn-glycerol-3-phosphate acyltransferase epsilon (AGPAT5, Q9NUQ2)

Metabolites
CDP-DG(i-14:0/i-13:0); CDP-DG(i-19:0/i-22:0); CL(i-14:0/i-13:0/i-19:0/i-22:0); Coenzyme A; Cytidine monophosphate; Cytidine triphosphate; Dihydroxyacetone phosphate; Glycerol 3-phosphate; Hydrogen Ion; Isotetradecanoyl-CoA; Isotridecanoyl-CoA; LPA(i-14:0/0:0); NAD; NADH; PA(i-14:0/i-13:0); PG(i-14:0/i-13:0); PGP(i-14:0/i-13:0); Phosphate; Pyrophosphate; Water

References
PMID 16678169, PMID 21173190, PMID 22409430, PMID 18238778, PMID 16460752, PMID 24549054, PMID 7772607, PMID 14702039, PMID 17974005